One subsystem of AGORA2 Acinetobacter baumannii WC A 92, a genome-scale metabolic model of Acinetobacter baumannii WC A 92, version 2.01: 181 reactions and 22 genes (part 1 of 2).

- 14-methyl-hexa-decanoyl-ACP + CoA <=> acyl carrier protein + fa12coa,Anteiso-C17:0 CoA Anteisoheptadecanoyl-CoA in the cytosol. 14-methyl-hexa-decanoyl-ACP[acyl-carrier-protein] transferase (EC 2.3.1.180), encoded by ACINWCA92_RS22490 or ACINWCA92_RS07770.
- 2-methylbutanoyl-CoA(4-) + acyl carrier protein <=> 2-methylbutanoyl-ACP,2-methylbutyryl-ACP + CoA in the cytosol. 2-methylbutanoyl-CoA[acyl-carrier-protein] transferase (EC 2.3.1.180), encoded by ACINWCA92_RS07770 or ACINWCA92_RS22490.
- 12-methyl-tetra-decanoyl-ACP + CoA <=> acyl carrier protein + fa4coa,Anteiso-C15:0 CoA Anteisopentadecanoyl-CoA in the cytosol. 12-methyl-tetra-decanoyl-ACP[acyl-carrier-protein] transferase (EC 2.3.1.180), encoded by ACINWCA92_RS22490 or ACINWCA92_RS07770.
- acyl carrier protein + isobutyryl-CoA(4-) <=> 2-methylpropionyl-ACP,isobutyryl-ACP + CoA in the cytosol. 2-methylpropionyl-CoA[acyl-carrier-protein] transferase (EC 2.3.1.180), encoded by ACINWCA92_RS22490 or ACINWCA92_RS07770.
- 14-methyl-pentadecanoyl-ACP + CoA <=> acyl carrier protein + fa6coa,Iso-C16:0 CoA Isohexadecanoyl-CoA in the cytosol. 14-methyl-pentadecanoyl-ACP[acyl-carrier-protein] transferase (EC 2.3.1.180), encoded by ACINWCA92_RS07770 or ACINWCA92_RS22490.
- 15-methyl-hexa-decanoyl-ACP + CoA <=> acyl carrier protein + fa11coa, Iso-C17:0 CoA Isoheptadecanoyl-CoA in the cytosol. 15-methyl-hexa-decanoyl-ACP[acyl-carrier-protein] transferase (EC 2.3.1.180), encoded by ACINWCA92_RS22490 or ACINWCA92_RS07770.
- 13-methyl-tetra-decanoyl-ACP + CoA <=> acyl carrier protein + fa3coa,Iso-C15:0 CoA Isopentadecanoyl-CoA in the cytosol. 13-methyl-tetra-decanoyl-ACP[acyl-carrier-protein] transferase (EC 2.3.1.180), encoded by ACINWCA92_RS22490 or ACINWCA92_RS07770.
- 12-methyl-tridecanoyl-ACP + CoA <=> acyl carrier protein + fa1coa,Iso-C14:0 CoA Isotetradecanoyl-CoA in the cytosol. 12-methyl-tridecanoyl-ACP[acyl-carrier-protein] transferase (EC 2.3.1.180), encoded by ACINWCA92_RS22490 or ACINWCA92_RS07770.
- acyl carrier protein + Isovaleryl-CoA <=> 3-methylbutanoyl-ACP,isovaleryl-ACP + CoA in the cytosol. 3-methylbutanoyl-CoA[acyl-carrier-protein] transferase (EC 2.3.1.180), encoded by ACINWCA92_RS22490 or ACINWCA92_RS07770.
- CoA + Palmitoyl-ACP (n-C16:0ACP) <=> acyl carrier protein + Palmitoyl-CoA (n-C16:0CoA) in the cytosol. hexadecanoyl-ACP[acyl-carrier-protein] transferase (EC 2.3.1.180), encoded by ACINWCA92_RS07770 or ACINWCA92_RS22490.
- CoA + Octadecanoyl-ACP (n-C18:0ACP) <=> acyl carrier protein + Stearoyl-CoA (n-C18:0CoA) in the cytosol. stearyl-ACP[acyl-carrier-protein] transferase (EC 2.3.1.180), encoded by ACINWCA92_RS07770 or ACINWCA92_RS22490.
- CoA + Myristoyl-ACP (n-C14:0ACP) <=> acyl carrier protein + Tetradecanoyl-CoA (n-C14:0CoA) in the cytosol. tetradecanoyl-ACP[acyl-carrier-protein] transferase (EC 2.3.1.180), encoded by ACINWCA92_RS22490 or ACINWCA92_RS07770.
- 1-tetradecanoyl-sn-glycerol 3-phosphate + Tetradecanoyl-CoA (n-C14:0CoA) => CoA + 1,2-ditetradecanoyl-sn-glycerol 3-phosphate in the cytosol. myristoyl-1-acylglycerol-3-phosphate O-acyltransferase (EC 2.3.1.51), encoded by ACINWCA92_RS20120 or ACINWCA92_RS15540.
- CTP + H+ + 1,2-ditetradecanoyl-sn-glycerol 3-phosphate => CDP-1,2-ditetradecanoylglycerol + Diphosphate in the cytosol. CDP-diacylglycerol synthetase (n-C14:0) (EC 2.7.7.41), encoded by ACINWCA92_RS11020.
- CDP-1,2-ditetradecanoylglycerol + Glycerol 3-phosphate => CMP + H+ + Phosphatidylglycerophosphate (ditetradecanoyl, n-C14:0) in the cytosol. Phosphatidylglycerol synthase (n-C14:0) (EC 2.7.8.5), encoded by ACINWCA92_RS12175.
- H2O + Phosphatidylglycerophosphate (ditetradecanoyl, n-C14:0) => Phosphatidylglycerol (ditetradecanoyl, n-C14:0) + phosphate in the cytosol. phosphatidylglycerol phosphate phosphatase (n-C14:0) (EC 3.1.3.27), encoded by ACINWCA92_RS0103865.
- 2 Phosphatidylglycerol (ditetradecanoyl, n-C14:0) <=> cardiolipin (tetratetradecanoyl, n-C14:0) + Glycerol in the cytosol. myristoyl-cardiolipin synthase (EC 2.7.8.-), encoded by ACINWCA92_RS20115.
- 2 Phosphatidylglycerol (dihexadecanoyl, n-C16:0) <=> cardiolipin (tetrahexadecanoyl, n-C16:0) + Glycerol in the cytosol. palmitoyl-cardiolipin synthase (EC 2.7.8.-), encoded by ACINWCA92_RS20115.
- 2 Phosphatidylglycerol (dioctadecanoyl, n-C18:0) <=> cardiolipin (tetraoctadecanoyl, n-C18:0) + Glycerol in the cytosol. stearoyl-cardiolipin synthase (EC 2.7.8.-), encoded by ACINWCA92_RS20115.
- 2 Phosphatidylglycerol (12-methyl-tetradecanoyl, anteiso-C15) <=> cardiolipin (12-methyl-tetradecanoyl, anteiso-C15) + Glycerol in the cytosol. anteisopentadecanoyl-cardiolipin synthase (EC 2.7.8.-), encoded by ACINWCA92_RS20115.
- 2 Phosphatidylglycerol (14-methyl-hexadecanoyl, anteiso-C17) <=> cardiolipin (14-methyl-hexadecanoyl, anteiso-C17) + Glycerol in the cytosol. anteisoheptadecanoyl-cardiolipin synthase (EC 2.7.8.-), encoded by ACINWCA92_RS20115.
- 2 Phosphatidylglycerol (12-methyltridecanoyl, iso-C14) <=> cardiolipin (12-methyl-tridecanoyl, iso-C14) + Glycerol in the cytosol. isotetradecanoyl-cardiolipin synthase (EC 2.7.8.-), encoded by ACINWCA92_RS20115.
- 2 Phosphatidylglycerol (13-methyltetradecanoyl, iso-C15) <=> cardiolipin (13-methyl-tetradecanoyl, iso-C15) + Glycerol in the cytosol. isopentadecanoyl-cardiolipin synthase (EC 2.7.8.-), encoded by ACINWCA92_RS20115.
- 2 Phosphatidylglycerol (14-methylpentadecanoyl, iso-C16) <=> cardiolipin (14-methyl-pentadecanoyl, iso-C16) + Glycerol in the cytosol. isohexadecanoyl-cardiolipin synthase (EC 2.7.8.-), encoded by ACINWCA92_RS20115.
- 2 Phosphatidylglycerol (15-methyl-hexadecanoyl, iso-C17) <=> cardiolipin (15-methyl-hexadecanoyl, iso-C17) + Glycerol in the cytosol. isoheptadecanoyl-cardiolipin synthase (EC 2.7.8.-), encoded by ACINWCA92_RS20115.
- CDP-1,2-ditetradecanoylglycerol + L-serine => CMP + H+ + phosphatidylserine (ditetradecanoyl, n-C14:0) in the cytosol. Phosphatidylserine syntase (n-C14:0) (EC 2.7.8.8), encoded by ACINWCA92_RS16965.
- H+ + phosphatidylserine (ditetradecanoyl, n-C14:0) => CO2 + phosphatidylethanolamine (ditetradecanoyl, n-C14:0) in the cytosol. Phosphatidylserine decarboxylase (n-C14:0) (EC 4.1.1.65), encoded by ACINWCA92_RS06040.
- 1-octadecanoyl-sn-glycerol 3-phosphate + Stearoyl-CoA (n-C18:0CoA) => CoA + 1,2-dioctadecanoyl-sn-glycerol 3-phosphate in the cytosol. stearoyl-1-acylglycerol-3-phosphate O-acyltransferase (EC 2.3.1.51), encoded by ACINWCA92_RS15540 or ACINWCA92_RS20120.
- CTP + H+ + 1,2-dioctadecanoyl-sn-glycerol 3-phosphate => CDP-1,2-dioctadecanoylglycerol + Diphosphate in the cytosol. CDP-diacylglycerol synthetase (n-C18:0) (EC 2.7.7.41), encoded by ACINWCA92_RS11020.
- CDP-1,2-dioctadecanoylglycerol + Glycerol 3-phosphate => CMP + H+ + Phosphatidylglycerophosphate (dioctadecanoyl, n-C18:0) in the cytosol. Phosphatidylglycerol synthase (n-C18:0) (EC 2.7.8.5), encoded by ACINWCA92_RS12175.
- H2O + Phosphatidylglycerophosphate (dioctadecanoyl, n-C18:0) => Phosphatidylglycerol (dioctadecanoyl, n-C18:0) + phosphate in the cytosol. phosphatidylglycerol phosphate phosphatase (n-C18:0) (EC 3.1.3.27), encoded by ACINWCA92_RS0103865.
- CDP-1,2-dioctadecanoylglycerol + L-serine => CMP + H+ + phosphatidylserine (dioctadecanoyl, n-C18:0) in the cytosol. Phosphatidylserine syntase (n-C18:0) (EC 2.7.8.8), encoded by ACINWCA92_RS16965.
- H+ + phosphatidylserine (dioctadecanoyl, n-C18:0) => CO2 + phosphatidylethanolamine (dioctadecanoyl, n-C18:0) in the cytosol. Phosphatidylserine decarboxylase (n-C18:0) (EC 4.1.1.65), encoded by ACINWCA92_RS06040.
- 1-hexadecanoyl-sn-glycerol 3-phosphate + Palmitoyl-CoA (n-C16:0CoA) => CoA + 1,2-dihexadecanoyl-sn-glycerol 3-phosphate in the cytosol. palmitoyl-1-acylglycerol-3-phosphate O-acyltransferase (EC 2.3.1.51), encoded by ACINWCA92_RS20120 or ACINWCA92_RS15540.
- CTP + H+ + 1,2-dihexadecanoyl-sn-glycerol 3-phosphate => CDP-1,2-dihexadecanoylglycerol + Diphosphate in the cytosol. CDP-diacylglycerol synthetase (n-C16:0) (EC 2.7.7.41), encoded by ACINWCA92_RS11020.
- CDP-1,2-dihexadecanoylglycerol + Glycerol 3-phosphate => CMP + H+ + Phosphatidylglycerophosphate (dihexadecanoyl, n-C16:0) in the cytosol. Phosphatidylglycerol synthase (n-C16:0) (EC 2.7.8.5), encoded by ACINWCA92_RS12175.
- H2O + Phosphatidylglycerophosphate (dihexadecanoyl, n-C16:0) => Phosphatidylglycerol (dihexadecanoyl, n-C16:0) + phosphate in the cytosol. phosphatidylglycerol phosphate phosphatase (n-C16:0) (EC 3.1.3.27), encoded by ACINWCA92_RS0103865.
- CDP-1,2-dihexadecanoylglycerol + L-serine => CMP + H+ + phosphatidylserine (dihexadecanoyl, n-C16:0) in the cytosol. Phosphatidylserine syntase (n-C16:0) (EC 2.7.8.8), encoded by ACINWCA92_RS16965.
- H+ + phosphatidylserine (dihexadecanoyl, n-C16:0) => CO2 + phosphatidylethanolamine (dihexadecanoyl, n-C16:0) in the cytosol. Phosphatidylserine decarboxylase (n-C16:0) (EC 4.1.1.65), encoded by ACINWCA92_RS06040.
- 1-isotetradecanoyl-sn-glycerol 3-phosphate (12-methyl-tridecanoyl, iso-C14) + fa1coa,Iso-C14:0 CoA Isotetradecanoyl-CoA => CoA + H+ + 1,2-diisotetradecanoyl-sn-glycerol 3-phosphate (12-methyl-tridecanoyl, iso-C14) in the cytosol. isotetradecanoyl-1-acylglycerol-3-phosphate O-acyltransferase (EC 2.3.1.51), encoded by ACINWCA92_RS15540 or ACINWCA92_RS20120.
- CTP + H+ + 1,2-diisotetradecanoyl-sn-glycerol 3-phosphate (12-methyl-tridecanoyl, iso-C14) => CDP-1,2-diisotetradecanoylglycerol (12-methyl-tridecanoyl, iso-C14) + Diphosphate in the cytosol. isotetradecanoyl-phosphatidate cytidylyltransferase (EC 2.7.7.41), encoded by ACINWCA92_RS11020.
- CDP-1,2-diisotetradecanoylglycerol (12-methyl-tridecanoyl, iso-C14) + Glycerol 3-phosphate => CMP + H+ + Phosphatidylglycerophosphate (12-methyltridecanoyl, iso-C14) in the cytosol. isotetradecanoyl-CDPdiacylglycerolsn-glycerol-3-phosphate 3-phosphatidyltransferase (EC 2.7.8.5), encoded by ACINWCA92_RS12175.
- H2O + Phosphatidylglycerophosphate (12-methyltridecanoyl, iso-C14) => Phosphatidylglycerol (12-methyltridecanoyl, iso-C14) + phosphate in the cytosol. isotetradecanoyl-Phosphatidylglycerophosphate phosphohydrolase (EC 3.1.3.27), encoded by ACINWCA92_RS0103865.
- CDP-1,2-diisotetradecanoylglycerol (12-methyl-tridecanoyl, iso-C14) + L-serine => CMP + H+ + Phosphatidylserine (12-methyl-tridecanoyl, iso-C14) in the cytosol. isotetradecanoyl-CDPdiacylglycerol-serine O-phosphatidyltransferase (EC 2.7.8.8), encoded by ACINWCA92_RS16965.
- H+ + Phosphatidylserine (12-methyl-tridecanoyl, iso-C14) => CO2 + Phosphatidylethanolamine (12-methyl-tridecanoyl, iso-C14) in the cytosol. isotetradecanoyl-phosphatidylserine decarboxylase (EC 4.1.1.65), encoded by ACINWCA92_RS06040.
- Glycerol 3-phosphate + H+ + fa1coa,Iso-C14:0 CoA Isotetradecanoyl-CoA => 1-isotetradecanoyl-sn-glycerol 3-phosphate (12-methyl-tridecanoyl, iso-C14) + CoA in the cytosol. isotetradecanoyl-glycerol-3-phosphate O-acyltransferase (EC 2.3.1.15), encoded by ACINWCA92_RS10095.
- 1-isopentadecanoyl-sn-glycerol 3-phosphate (13-methyl-tetradecanoyl, iso-C15) + fa3coa,Iso-C15:0 CoA Isopentadecanoyl-CoA => CoA + H+ + 1,2-diisopentadecanoyl-sn-glycerol 3-phosphate (13-methyl-tetradecanoyl, iso-C15) in the cytosol. isopentadecanoyl-1-acylglycerol-3-phosphate O-acyltransferase (EC 2.3.1.51), encoded by ACINWCA92_RS15540 or ACINWCA92_RS20120.
- CTP + H+ + 1,2-diisopentadecanoyl-sn-glycerol 3-phosphate (13-methyl-tetradecanoyl, iso-C15) => CDP-1,2-diisopentadecanoylglycerol (13-methyl-tetradecanoyl, iso-C15) + Diphosphate in the cytosol. isopentadecanoyl-phosphatidate cytidylyltransferase (EC 2.7.7.41), encoded by ACINWCA92_RS11020.
- CDP-1,2-diisopentadecanoylglycerol (13-methyl-tetradecanoyl, iso-C15) + Glycerol 3-phosphate => CMP + H+ + Phosphatidylglycerophosphate (13-methyltetradecanoyl, iso-C15) in the cytosol. isopentadecanoyl-CDPdiacylglycerolsn-glycerol-3-phosphate 3-phosphatidyltransferase (EC 2.7.8.5), encoded by ACINWCA92_RS12175.
- H2O + Phosphatidylglycerophosphate (13-methyltetradecanoyl, iso-C15) => Phosphatidylglycerol (13-methyltetradecanoyl, iso-C15) + phosphate in the cytosol. isopentadecanoyl-Phosphatidylglycerophosphate phosphohydrolase (EC 3.1.3.27), encoded by ACINWCA92_RS0103865.
- CDP-1,2-diisopentadecanoylglycerol (13-methyl-tetradecanoyl, iso-C15) + L-serine => CMP + H+ + Phosphatidylserine (13-methyl-tetradecanoyl, iso-C15) in the cytosol. isopentadecanoyl-CDPdiacylglycerol-serine O-phosphatidyltransferase (EC 2.7.8.8), encoded by ACINWCA92_RS16965.
- H+ + Phosphatidylserine (13-methyl-tetradecanoyl, iso-C15) => CO2 + Phosphatidylethanolamine (13-methyl-tetradecanoyl, iso-C15) in the cytosol. isopentadecanoyl-phosphatidylserine decarboxylase (EC 4.1.1.65), encoded by ACINWCA92_RS06040.
- Glycerol 3-phosphate + H+ + fa3coa,Iso-C15:0 CoA Isopentadecanoyl-CoA => 1-isopentadecanoyl-sn-glycerol 3-phosphate (13-methyl-tetradecanoyl, iso-C15) + CoA in the cytosol. isopentadecanoyl-glycerol-3-phosphate O-acyltransferase (EC 2.3.1.15), encoded by ACINWCA92_RS10095.
- 1-isoheptadecanoyl-sn-glycerol 3-phosphate (15-methyl-hexadecanoyl, iso-C17) + fa11coa, Iso-C17:0 CoA Isoheptadecanoyl-CoA => CoA + 1,2-diisoheptadecanoyl-sn-glycerol 3-phosphate (15-methyl-hexadecanoyl, iso-C17) in the cytosol. isoheptadecanoyl-1-acylglycerol-3-phosphate O-acyltransferase (EC 2.3.1.51), encoded by ACINWCA92_RS15540 or ACINWCA92_RS20120.
- CTP + H+ + 1,2-diisoheptadecanoyl-sn-glycerol 3-phosphate (15-methyl-hexadecanoyl, iso-C17) => CDP-1,2-diisoheptadecanoylglycerol (15-methyl-hexadecanoyl, iso-C17) + Diphosphate in the cytosol. isoheptadecanoyl-phosphatidate cytidylyltransferase (EC 2.7.7.41), encoded by ACINWCA92_RS11020.
- CDP-1,2-diisoheptadecanoylglycerol (15-methyl-hexadecanoyl, iso-C17) + Glycerol 3-phosphate => CMP + H+ + Phosphatidylglycerophosphate (15-methyl-hexadecanoyl, iso-C17) in the cytosol. isoheptadecanoyl-CDPdiacylglycerolsn-glycerol-3-phosphate 3-phosphatidyltransferase (EC 2.7.8.5), encoded by ACINWCA92_RS12175.
- H2O + Phosphatidylglycerophosphate (15-methyl-hexadecanoyl, iso-C17) => Phosphatidylglycerol (15-methyl-hexadecanoyl, iso-C17) + phosphate in the cytosol. isoheptadecanoyl-Phosphatidylglycerophosphate phosphohydrolase (EC 3.1.3.27), encoded by ACINWCA92_RS0103865.
- CDP-1,2-diisoheptadecanoylglycerol (15-methyl-hexadecanoyl, iso-C17) + L-serine => CMP + H+ + Phosphatidylserine (15-methyl-hexadecanoyl, iso-C17) in the cytosol. isoheptadecanoyl-CDPdiacylglycerol-serine O-phosphatidyltransferase (EC 2.7.8.8), encoded by ACINWCA92_RS16965.
- H+ + Phosphatidylserine (15-methyl-hexadecanoyl, iso-C17) => CO2 + Phosphatidylethanolamine (15-methyl-hexadecanoyl, iso-C17) in the cytosol. isoheptadecanoyl-phosphatidylserine decarboxylase (EC 4.1.1.65), encoded by ACINWCA92_RS06040.
- Glycerol 3-phosphate + fa11coa, Iso-C17:0 CoA Isoheptadecanoyl-CoA => 1-isoheptadecanoyl-sn-glycerol 3-phosphate (15-methyl-hexadecanoyl, iso-C17) + CoA in the cytosol. isoheptadecanoyl-glycerol-3-phosphate O-acyltransferase (EC 2.3.1.15), encoded by ACINWCA92_RS10095.
- 1-isohexadecanoyl-sn-glycerol 3-phosphate (14-methyl-pentadecanoyl, iso-C16) + fa6coa,Iso-C16:0 CoA Isohexadecanoyl-CoA => CoA + H+ + 1,2-diisohexadecanoyl-sn-glycerol 3-phosphate (14-methyl-pentadecanoyl, iso-C16) in the cytosol. isohexadecanoyl-1-acylglycerol-3-phosphate O-acyltransferase (EC 2.3.1.51), encoded by ACINWCA92_RS15540 or ACINWCA92_RS20120.
- CTP + H+ + 1,2-diisohexadecanoyl-sn-glycerol 3-phosphate (14-methyl-pentadecanoyl, iso-C16) => CDP-1,2-diisohexadecanoylglycerol (14-methyl-pentadecanoyl, iso-C16) + Diphosphate in the cytosol. isohexadecanoyl-phosphatidate cytidylyltransferase (EC 2.7.7.41), encoded by ACINWCA92_RS11020.
- CDP-1,2-diisohexadecanoylglycerol (14-methyl-pentadecanoyl, iso-C16) + Glycerol 3-phosphate => CMP + H+ + Phosphatidylglycerophosphate (14-methylpentadecanoyl, iso-C16) in the cytosol. isohexadecanoyl-CDPdiacylglycerolsn-glycerol-3-phosphate 3-phosphatidyltransferase (EC 2.7.8.5), encoded by ACINWCA92_RS12175.
- H2O + Phosphatidylglycerophosphate (14-methylpentadecanoyl, iso-C16) => Phosphatidylglycerol (14-methylpentadecanoyl, iso-C16) + phosphate in the cytosol. isohexadecanoyl-Phosphatidylglycerophosphate phosphohydrolase (EC 3.1.3.27), encoded by ACINWCA92_RS0103865.
- CDP-1,2-diisohexadecanoylglycerol (14-methyl-pentadecanoyl, iso-C16) + L-serine => CMP + H+ + Phosphatidylserine (14-methyl-pentadecanoyl, iso-C16) in the cytosol. isohexadecanoyl-CDPdiacylglycerol-serine O-phosphatidyltransferase (EC 2.7.8.8), encoded by ACINWCA92_RS16965.
- H+ + Phosphatidylserine (14-methyl-pentadecanoyl, iso-C16) => CO2 + Phosphatidylethanolamine (14-methyl-pentadecanoyl, iso-C16) in the cytosol. isohexadecanoyl-phosphatidylserine decarboxylase (EC 4.1.1.65), encoded by ACINWCA92_RS06040.
- Glycerol 3-phosphate + H+ + fa6coa,Iso-C16:0 CoA Isohexadecanoyl-CoA => 1-isohexadecanoyl-sn-glycerol 3-phosphate (14-methyl-pentadecanoyl, iso-C16) + CoA in the cytosol. isohexadecanoyl-glycerol-3-phosphate O-acyltransferase (EC 2.3.1.15), encoded by ACINWCA92_RS10095.
- 1-anteisopentadecanoyl-sn-glycerol 3-phosphate (12-methyl-tetradecanoyl, anteiso-C15) + fa4coa,Anteiso-C15:0 CoA Anteisopentadecanoyl-CoA => CoA + H+ + 1,2-dianteisopentadecanoyl-sn-glycerol 3-phosphate (12-methyl-tetradecanoyl, anteiso-C15) in the cytosol. anteisopentadecanoyl-1-acylglycerol-3-phosphate O-acyltransferase (EC 2.3.1.51), encoded by ACINWCA92_RS20120 or ACINWCA92_RS15540.
- CTP + H+ + 1,2-dianteisopentadecanoyl-sn-glycerol 3-phosphate (12-methyl-tetradecanoyl, anteiso-C15) => CDP-1,2-dianteisopentadecanoylglycerol (12-methyl-tetradecanoyl, anteiso-C15) + Diphosphate in the cytosol. anteisopentadecanoyl-phosphatidate cytidylyltransferase (EC 2.7.7.41), encoded by ACINWCA92_RS11020.
- CDP-1,2-dianteisopentadecanoylglycerol (12-methyl-tetradecanoyl, anteiso-C15) + Glycerol 3-phosphate => CMP + H+ + Phosphatidylglycerophosphate (12-methyl-tetradecanoyl, anteiso-C15) in the cytosol. anteisopentadecanoyl-CDPdiacylglycerolsn-glycerol-3-phosphate 3-phosphatidyltransferase (EC 2.7.8.5), encoded by ACINWCA92_RS12175.
- H2O + Phosphatidylglycerophosphate (12-methyl-tetradecanoyl, anteiso-C15) => Phosphatidylglycerol (12-methyl-tetradecanoyl, anteiso-C15) + phosphate in the cytosol. anteisopentadecanoyl-Phosphatidylglycerophosphate phosphohydrolase (EC 3.1.3.27), encoded by ACINWCA92_RS0103865.
- CDP-1,2-dianteisopentadecanoylglycerol (12-methyl-tetradecanoyl, anteiso-C15) + L-serine => CMP + H+ + Phosphatidylserine (12-methyl-tetradecanoyl, anteiso-C15) in the cytosol. anteisopentadecanoyl-CDPdiacylglycerol-serine O-phosphatidyltransferase (EC 2.7.8.8), encoded by ACINWCA92_RS16965.
- H+ + Phosphatidylserine (12-methyl-tetradecanoyl, anteiso-C15) => CO2 + Phosphatidylethanolamine (12-methyl-tetradecanoyl, anteiso-C15) in the cytosol. anteisopentadecanoyl-phosphatidylserine decarboxylase (EC 4.1.1.65), encoded by ACINWCA92_RS06040.
- fa4coa,Anteiso-C15:0 CoA Anteisopentadecanoyl-CoA + Glycerol 3-phosphate + H+ => 1-anteisopentadecanoyl-sn-glycerol 3-phosphate (12-methyl-tetradecanoyl, anteiso-C15) + CoA in the cytosol. anteisopentadecanoyl-glycerol-3-phosphate O-acyltransferase (EC 2.3.1.15), encoded by ACINWCA92_RS10095.
- 1-anteisoheptadecanoyl-sn-glycerol 3-phosphate (14-methyl-hexadecanoyl, anteiso-C17) + fa12coa,Anteiso-C17:0 CoA Anteisoheptadecanoyl-CoA => CoA + 1,2-dianteisoheptadecanoyl-sn-glycerol 3-phosphate (14-methyl-hexadecanoyl, anteiso-C17) in the cytosol. anteisoheptadecanoyl-1-acylglycerol-3-phosphate O-acyltransferase (EC 2.3.1.51), encoded by ACINWCA92_RS15540 or ACINWCA92_RS20120.
- CTP + H+ + 1,2-dianteisoheptadecanoyl-sn-glycerol 3-phosphate (14-methyl-hexadecanoyl, anteiso-C17) => CDP-1,2-dianteisoheptadecanoylglycerol (14-methyl-hexadecanoyl, anteiso-C17) + Diphosphate in the cytosol. anteisoheptadecanoyl-phosphatidate cytidylyltransferase (EC 2.7.7.41), encoded by ACINWCA92_RS11020.
- CDP-1,2-dianteisoheptadecanoylglycerol (14-methyl-hexadecanoyl, anteiso-C17) + Glycerol 3-phosphate => CMP + H+ + Phosphatidylglycerophosphate (14-methyl-hexadecanoyl, anteiso-C17) in the cytosol. anteisoheptadecanoyl-CDPdiacylglycerolsn-glycerol-3-phosphate 3-phosphatidyltransferase (EC 2.7.8.5), encoded by ACINWCA92_RS12175.
- H2O + Phosphatidylglycerophosphate (14-methyl-hexadecanoyl, anteiso-C17) => Phosphatidylglycerol (14-methyl-hexadecanoyl, anteiso-C17) + phosphate in the cytosol. anteisoheptadecanoyl-Phosphatidylglycerophosphate phosphohydrolase (EC 3.1.3.27), encoded by ACINWCA92_RS0103865.
- CDP-1,2-dianteisoheptadecanoylglycerol (14-methyl-hexadecanoyl, anteiso-C17) + L-serine => CMP + H+ + Phosphatidylserine (14-methyl-hexadecanoyl, anteiso-C17) in the cytosol. anteisoheptadecanoyl-CDPdiacylglycerol-serine O-phosphatidyltransferase (EC 2.7.8.8), encoded by ACINWCA92_RS16965.
- H+ + Phosphatidylserine (14-methyl-hexadecanoyl, anteiso-C17) => CO2 + Phosphatidylethanolamine (14-methyl-hexadecanoyl, anteiso-C17) in the cytosol. anteisoheptadecanoyl-phosphatidylserine decarboxylase (EC 4.1.1.65), encoded by ACINWCA92_RS06040.
- fa12coa,Anteiso-C17:0 CoA Anteisoheptadecanoyl-CoA + Glycerol 3-phosphate => 1-anteisoheptadecanoyl-sn-glycerol 3-phosphate (14-methyl-hexadecanoyl, anteiso-C17) + CoA in the cytosol. anteisoheptadecanoyl-glycerol-3-phosphate O-acyltransferase (EC 2.3.1.15), encoded by ACINWCA92_RS10095.
- ATP + CoA + Pimelate => AMP + Pimeloyl-CoA + Diphosphate in the cytosol. 6-carboxyhexanoate-CoA ligase (EC 6.2.1.14), no gene assigned.
- 1,2-Diacyl-sn-glycerol (didodecanoyl, n-C12:0) + ATP => ADP + H+ + 1,2-didodecanoyl-sn-glycerol 3-phosphate in the cytosol. diacylglycerol kinase (n-C12:0) (EC 2.7.1.107), encoded by ACINWCA92_RS11610.
- CTP + H+ + 1,2-didodecanoyl-sn-glycerol 3-phosphate => CDP-1,2-didodecanoylglycerol + Diphosphate in the cytosol. CDP-diacylglycerol synthetase (n-C12:0) (EC 2.7.7.41), encoded by ACINWCA92_RS11020.
- CDP-1,2-didodecanoylglycerol + Glycerol 3-phosphate => CMP + H+ + Phosphatidylglycerophosphate (didodecanoyl, n-C12:0) in the cytosol. Phosphatidylglycerol synthase (n-C12:0) (EC 2.7.8.5), encoded by ACINWCA92_RS12175.
- H2O + Phosphatidylglycerophosphate (didodecanoyl, n-C12:0) => Phosphatidylglycerol (didodecanoyl, n-C12:0) + phosphate in the cytosol. phosphatidylglycerol phosphate phosphatase (n-C14:0) (EC 3.1.3.27), encoded by ACINWCA92_RS0103865.
- CDP-1,2-didodecanoylglycerol + L-serine => CMP + H+ + phosphatidylserine (didodecanoyl, n-C12:0) in the cytosol. Phosphatidylserine syntase (n-C12:0) (EC 2.7.8.8), encoded by ACINWCA92_RS16965.
- H+ + phosphatidylserine (didodecanoyl, n-C12:0) => CO2 + phosphatidylethanolamine (didodecanoyl, n-C12:0) in the cytosol. Phosphatidylserine decarboxylase (n-C12:0) (EC 4.1.1.65), encoded by ACINWCA92_RS06040.
- 1,2-Diacyl-sn-glycerol (ditetradecanoyl, n-C14:0) + ATP => ADP + H+ + 1,2-ditetradecanoyl-sn-glycerol 3-phosphate in the cytosol. diacylglycerol kinase (n-C14:0) (EC 2.7.1.107), encoded by ACINWCA92_RS11610.
- 1,2-Diacyl-sn-glycerol (ditetradec-7-enoyl, n-C14:1) + ATP => ADP + H+ + 1,2-ditetradec-7-enoyl-sn-glycerol 3-phosphate in the cytosol. diacylglycerol kinase (n-C14:1) (EC 2.7.1.107), encoded by ACINWCA92_RS11610.

Subsystem: Glycerophospholipid metabolism